One subsystem of Context-specific HBEC model from Recon3D via FASTCORE (MSBIDynamics/HMPV-Host-VBOF), a genome-scale metabolic model of Homo sapiens: 3 reactions.
The model file names no subsystems; reactions are grouped by the subsystem or pathway that their identifiers have in BiGG, VMH, KEGG or MetaCyc, so a group may be only a fragment of its pathway.

- 0.505626 L-Alanine [cytosol] + 0.35926 L-Arginine [cytosol] + 0.279425 L-Asparagine [cytosol] + 0.352607 L-Aspartate [cytosol] + 20.7045 ATP [cytosol] + 0.020401 Chsterol c [cytosol] + 0.011658 Cardiolipin (homo sapiens) [cytosol] + 0.039036 CTP [cytosol] + 0.046571 L-Cysteine [cytosol] + 0.013183 DATP [nucleus] + 0.009442 DCTP [nucleus] + 0.009898 DGTP [nucleus] + 0.013091 DTTP [nucleus] + 0.275194 D-Glucose 6-phosphate [cytosol] + 0.325996 L-Glutamine [cytosol] + 0.385872 L-Glutamate [cytosol] + 0.538891 Glycine [cytosol] + 0.036117 GTP [cytosol] + 20.6508 H2O [cytosol] + 0.126406 L-Histidine [cytosol] + 0.286078 L-Isoleucine [cytosol] + 0.545544 L-Leucine [cytosol] + 0.592114 L-Lysine [cytosol] + 0.153018 L-Methionine [cytosol] + 0.023315 Phosphatidylinositol (homo sapiens) [cytosol] + 0.154463 Phosphatidylcholine (homo sapiens) [cytosol] + 0.055374 Phosphatidylethanolamine (homo sapiens) [cytosol] + 0.002914 Phosphatidylglycerol (homo sapiens) [cytosol] + 0.259466 L-Phenylalanine [cytosol] + 0.412484 L-Proline [cytosol] + 0.005829 Phosphatidylserine (homo sapiens) [cytosol] + 0.392525 L-Serine [cytosol] + 0.017486 Sphingomyelin (homo sapiens) [cytosol] + 0.31269 L-Threonine [cytosol] + 0.013306 L-Tryptophan [cytosol] + 0.159671 L-Tyrosine [cytosol] + 0.053446 UTP [cytosol] + 0.352607 L-Valine [cytosol] => 20.6508 ADP [cytosol] + 20.6508 H+ [cytosol] + 20.6508 Phosphate [cytosol]. Generic Human Biomass Reaction, no gene assigned.
- 0.50563 L-Alanine + 0.35926 L-Arginine + 0.27942 L-Asparagine + 0.35261 L-Aspartate + 20.7045 ATP + 0.020401 Chsterol c + 0.011658 Cardiolipin (homo sapiens) + 0.039036 CTP + 0.046571 L-Cysteine + 0.27519 D-Glucose 6-phosphate + 0.326 L-Glutamine + 0.38587 L-Glutamate + 0.53889 Glycine + 0.036117 GTP + 20.6508 H2O + 0.12641 L-Histidine + 0.28608 L-Isoleucine + 0.54554 L-Leucine + 0.59211 L-Lysine + 0.15302 L-Methionine + 0.023315 Phosphatidylinositol (homo sapiens) + 0.15446 Phosphatidylcholine (homo sapiens) + 0.055374 Phosphatidylethanolamine (homo sapiens) + 0.002914 Phosphatidylglycerol (homo sapiens) + 0.25947 L-Phenylalanine + 0.41248 L-Proline + 0.005829 Phosphatidylserine (homo sapiens) + 0.39253 L-Serine + 0.017486 Sphingomyelin (homo sapiens) + 0.31269 L-Threonine + 0.013306 L-Tryptophan + 0.15967 L-Tyrosine + 0.053446 UTP + 0.35261 L-Valine => 20.6508 ADP + 20.6508 H+ + 20.6508 Phosphate in the cytosol. Biomass maintenance reaction without replication precursors, no gene assigned.
- 20.7045 ATP + 0.020401 Chsterol c + 0.011658 Cardiolipin (homo sapiens) + 0.27519 D-Glucose 6-phosphate + 20.6508 H2O + 0.023315 Phosphatidylinositol (homo sapiens) + 0.15446 Phosphatidylcholine (homo sapiens) + 0.055374 Phosphatidylethanolamine (homo sapiens) + 0.002914 Phosphatidylglycerol (homo sapiens) + 0.005829 Phosphatidylserine (homo sapiens) + 0.017486 Sphingomyelin (homo sapiens) => 20.6508 ADP + 20.6508 H+ + 20.6508 Phosphate in the cytosol. Biomass maintenance reaction without replication, transcription, and translation precursors, no gene assigned.

Subsystem: Biomass and maintenance functions